One subsystem of Bifidobacterium longum NCC2705 SEED model (ModelSEED/ProjectNotebooks), a genome-scale metabolic model of Bifidobacterium longum NCC2705: 7 reactions and 6 genes.

reaction | equation | compartment | EC | gene rule | PMID
beta-D-Glucose 6-phosphate ketol-isomerase | beta-D-Glucose 6-phosphate ⇌ D-fructose-6-phosphate | cytosol | 5.3.1.9 | peg.253 | -
D-Glucose-6-phosphate ketol-isomerase | D-glucose-6-phosphate ⇌ D-fructose-6-phosphate | cytosol | 5.3.1.9 | peg.253 | -
L-Glutamine:D-fructose-6-phosphate aminotransferase (hexose | L-Glutamine + D-fructose-6-phosphate ⇌ L-Glutamate + D-Glucosamine phosphate | cytosol | 2.6.1.16 | peg.1111 | -
D-Glucosamine-6-phosphate ketol-isomerase(deaminating) | H2O + D-Glucosamine phosphate → NH3 + D-fructose-6-phosphate | cytosol | 3.5.99.6 | peg.1274 | -
D-Glucose-6-phosphate:NADP+ 1-oxoreductase | NADP + D-glucose-6-phosphate ⇌ NADPH + H+ + 6-phospho-D-glucono-1-5-lactone | cytosol | 1.1.1.49 | peg.410 | -
6-Phospho-D-gluconate:NADP+ 2-oxidoreductase (decarboxylating) | NADP + 6-Phospho-D-gluconate → NADPH + CO2 + D-Ribulose5-phosphate | cytosol | 1.1.1.44 | peg.413 | -
D-Fructose-1,6-bisphosphate D-glyceraldehyde-3-phosphate-lyase | D-fructose-1,6-bisphosphate ⇌ Glycerone-phosphate + Glyceraldehyde3-phosphate | cytosol | 4.1.2.13 | peg.505 | -

Subsystem: Formaldehyde assimilation: Ribulose monophosphate pathway